Model Exported from COBRA Toolbox (emilpaulitz/PCM), a genome-scale metabolic model of an organism or community that the file does not name: subsystems with one or two reactions (part 1 of 3)

MetaCyc:Inorganic Nitrogen Assimilation
1. L-glutamate:ferredoxin oxidoreductase (transaminating) (R00021), EC 1.4.7.1
   alpha-Ketoglutarate, 2-Oxoglutarate + Glutamine + 2 H+, proton + 2 Reduced ferredoxin → 2 Glutamate + 2 Oxidized ferredoxin  (chloroplast)
   Genes: LOC100844360
2. Gln synthetase (GlnS_h), EC 6.3.1.2
   Adenosine 5-triphosphate + Ammonia + Glutamate → Adenosine 5-diphosphate + Orthophosphate + Glutamine + H+, proton  (chloroplast)
   Genes: LOC100842712 or lcl_NC_016133.3_prot_XP_010236151.1_8357 or lcl_NC_016135.3_prot_XP_003580719.1_3159

MetaCyc:L-glutamate biosynthesis V
1. L-glutamate:ferredoxin oxidoreductase (transaminating) (R00021), EC 1.4.7.1
   alpha-Ketoglutarate, 2-Oxoglutarate + Glutamine + 2 H+, proton + 2 Reduced ferredoxin → 2 Glutamate + 2 Oxidized ferredoxin  (chloroplast)
   Genes: LOC100844360

MetaCyc:ammonia assimilation cycle II
1. L-glutamate:ferredoxin oxidoreductase (transaminating) (R00021), EC 1.4.7.1
   alpha-Ketoglutarate, 2-Oxoglutarate + Glutamine + 2 H+, proton + 2 Reduced ferredoxin → 2 Glutamate + 2 Oxidized ferredoxin  (chloroplast)
   Genes: LOC100844360
2. Gln synthetase (GlnS_h), EC 6.3.1.2
   Adenosine 5-triphosphate + Ammonia + Glutamate → Adenosine 5-diphosphate + Orthophosphate + Glutamine + H+, proton  (chloroplast)
   Genes: LOC100842712 or lcl_NC_016133.3_prot_XP_010236151.1_8357 or lcl_NC_016135.3_prot_XP_003580719.1_3159

MetaCyc:glutamate-glutamine shuttle
1. L-glutamate:ferredoxin oxidoreductase (transaminating) (R00021), EC 1.4.7.1
   alpha-Ketoglutarate, 2-Oxoglutarate + Glutamine + 2 H+, proton + 2 Reduced ferredoxin → 2 Glutamate + 2 Oxidized ferredoxin  (chloroplast)
   Genes: LOC100844360
2. Gln synthetase (GlnS_h), EC 6.3.1.2
   Adenosine 5-triphosphate + Ammonia + Glutamate → Adenosine 5-diphosphate + Orthophosphate + Glutamine + H+, proton  (chloroplast)
   Genes: LOC100842712 or lcl_NC_016133.3_prot_XP_010236151.1_8357 or lcl_NC_016135.3_prot_XP_003580719.1_3159

MetaCyc:glutathione-peroxide redox reactions
1. glutathione:NADP+ oxidoreductase (R00115), EC 1.8.1.7
   NADPH + H+, proton + Glutathione disulfide → NADP+ + 2 Glutathione  (chloroplast)
   Genes: LOC100836968

MetaCyc:UTP and CTP de novo biosynthesis
1. ATP:UDP phosphotransferase (R00156), EC 2.7.4.6
   Adenosine 5-triphosphate + Uridine diphosphate → Adenosine 5-diphosphate + Uridine triphosphate  (chloroplast)
   Genes: NDPK3

MetaCyc:ethanol degradation II
1. Acetate:CoA ligase (AMP-forming) (R00235), EC 6.2.1.1
   Adenosine 5-triphosphate + CoA + Acetate → Diphosphate, Pyrophosphate + Adenosine 5-monophosphate + [FA0705] CoA 2:0 [Acetyl coenzyme A]  (chloroplast)
   Genes: LOC100827025 or lcl_NC_016133.3_prot_XP_003575051.1_6170 or lcl_NC_016135.3_prot_XP_003579666.1_923

MetaCyc:L-glutamine degradation I
1. L-glutamine amidohydrolase (R00256), EC 1.4.7.1, 2.6.1.85, 6.3.4.2, 6.3.5.5
   H2O, water + Glutamine → Ammonia + Glutamate  (chloroplast)
   Genes: LOC100834202 or LOC100844360

MetaCyc:reactive oxygen species degradation
1. superoxide:superoxide oxidoreductase (R00275), EC 1.15.1.1
   2 H+, proton + 2 Superoxide ⇌ O2, oxygen + Hydrogen peroxide  (chloroplast)
   Genes: LOC100831056

MetaCyc:superoxide radicals degradation
1. superoxide:superoxide oxidoreductase (R00275), EC 1.15.1.1
   2 H+, proton + 2 Superoxide ⇌ O2, oxygen + Hydrogen peroxide  (chloroplast)
   Genes: LOC100831056

MetaCyc:malate-oxaloacetate shuttle II
1. (S)-malate:NADP+ oxidoreductase (R00343), EC 1.1.1.82
   NADP+ + Malate ⇌ NADPH + Oxaloacetate + H+, proton  (chloroplast)
   Genes: lcl_NC_016133.3_prot_XP_003573213.1_1739

MetaCyc:glyoxylate cycle
1. acetyl-CoA:oxaloacetate C-acetyltransferase (thioester-hydrolysing) (R00351), EC 2.3.3.1, 2.3.3.3, 2.3.3.5, 2.3.3.16
   H2O, water + [FA0705] CoA 2:0 [Acetyl coenzyme A] + Oxaloacetate → CoA + H+, proton + Citrate  (chloroplast)
   Genes: lcl_NC_016133.3_prot_XP_003571200.1_998
2. citrate hydro-lyase (cis-aconitate-forming) (R01325), EC 4.2.1.3
   Citrate ⇌ H2O, water + cis-Aconitate  (chloroplast)
   Genes: lcl_NC_016133.3_prot_XP_003573387.2_2102

MetaCyc:L-aspartate biosynthesis
1. L-Aspartate:2-oxoglutarate aminotransferase (R00355), EC 2.6.1.1
   alpha-Ketoglutarate, 2-Oxoglutarate + Aspartate ⇌ Glutamate + Oxaloacetate  (chloroplast)
   Genes: LOC100830498 or LOC100831644 or LOC100840215 or lcl_NC_016133.3_prot_XP_003570308.1_7556

MetaCyc:L-aspartate degradation I
1. L-Aspartate:2-oxoglutarate aminotransferase (R00355), EC 2.6.1.1
   alpha-Ketoglutarate, 2-Oxoglutarate + Aspartate ⇌ Glutamate + Oxaloacetate  (chloroplast)
   Genes: LOC100830498 or LOC100831644 or LOC100840215 or lcl_NC_016133.3_prot_XP_003570308.1_7556

MetaCyc:L-homoserine biosynthesis
1. ATP:L-aspartate 4-phosphotransferase (R00480), EC 2.7.2.4
   Adenosine 5-triphosphate + Aspartate → Adenosine 5-diphosphate + Aspartyl-4-phosphate  (chloroplast)
   Genes: LOC100835243 or LOC100835465 or lcl_NC_016132.3_prot_XP_003564987.1_8052
2. L-Aspartate-4-semialdehyde:NADP+ oxidoreductase (phosphorylating) (R02291), EC 1.2.1.11
   NADP+ + Orthophosphate + Aspartate 4-semialdehyde ⇌ NADPH + H+, proton + Aspartyl-4-phosphate  (chloroplast)

MetaCyc:CMP phosphorylation
1. ATP:CMP phosphotransferase (R00512), EC 2.7.4.14, 2.7.4.25
   Adenosine 5-triphosphate + Cytidine 5-monophosphate ⇌ Adenosine 5-diphosphate + CDP  (chloroplast)
   Note: Imported from aragem model, gpr from Uniprot
2. ATP:CDP phosphotransferase (R00570), EC 2.7.4.6
   Adenosine 5-triphosphate + CDP → Adenosine 5-diphosphate + Cytidine triphosphate  (chloroplast)
   Genes: NDPK3

MetaCyc:pentose phosphate pathway (oxidative branch) I
1. D-glucose-6-phosphate:NADP+ 1-oxidoreductase (R00835), EC 1.1.1.49
   NADP+ + D-Glucose 6-phosphate → NADPH + 3 H+, proton + Glucono-delta-lactone-6-phosphate  (chloroplast)
   Genes: LOC100833239 or lcl_NC_016135.3_prot_XP_003581458.1_542
2. 6-Phosphogluconolactonase (6PGL_h), EC 3.1.1.31
   H2O, water + Glucono-delta-lactone-6-phosphate → H+, proton + 6-Phospho-D-gluconate  (chloroplast)
   Genes: LOC100836789 or LOC100845033

MetaCyc:glycerol-3-phosphate shuttle
1. sn-Glycerol-3-phosphate:NAD+ 2-oxidoreductase (R00842), EC 1.1.1.8
   NADH + H+, proton + Dihydroxyacetone phosphate → NAD+ + sn-Glycerol 3-phosphate  (chloroplast)

MetaCyc:glutathione biosynthesis
1. L-glutamate:L-cysteine gamma-ligase (ADP-forming) (R00894), EC 6.3.2.2
   Adenosine 5-triphosphate + Glutamate + Cysteine → Adenosine 5-diphosphate + Orthophosphate + gamma-L-Glutamyl-L-cysteine  (chloroplast)
   Genes: lcl_NC_016132.3_prot_XP_003569058.1_5101
2. gamma-L-glutamyl-L-cysteine:glycine ligase (ADP-forming) (R00497), EC 6.3.2.3
   Adenosine 5-triphosphate + Glycine + gamma-L-Glutamyl-L-cysteine → Adenosine 5-diphosphate + Orthophosphate + Glutathione + 2 H+, proton  (chloroplast)
   Note: Imported from aragem model, gpr from Uniprot

MetaCyc:L-cysteine biosynthesis I
1. O3-acetyl-L-serine:hydrogen-sulfide 2-amino-2-carboxyethyltransferase; (R00897), EC 2.5.1.47
   Hydrosulfide + O-Acetyl-L-serine → Acetate + Cysteine  (chloroplast)
   Genes: LOC100830914 or LOC100839817 or lcl_NC_016132.3_prot_XP_003568980.1_589

Sulfur metabolism
1. O3-acetyl-L-serine:hydrogen-sulfide 2-amino-2-carboxyethyltransferase; (R00897), EC 2.5.1.47
   Hydrosulfide + O-Acetyl-L-serine → Acetate + Cysteine  (chloroplast)
   Genes: LOC100830914 or LOC100839817 or lcl_NC_016132.3_prot_XP_003568980.1_589
2. succinyl-CoA:L-homoserine O-succinyltransferase (R01777), EC 2.3.1.46
   Homoserine + Succinyl-CoA ⇌ CoA + 4 H+, proton + O-Succinyl-L-homoserine  (chloroplast)
   Genes: unknown gene

MetaCyc:beta-alanine biosynthesis II
1. 3-hydroxypropanoate:NAD+ oxidoreductase (R01608), EC 1.1.1.59
   NAD+ + 3-Hydroxypropanoate ⇌ NADH + H+, proton + 3-Oxopropanoate  (chloroplast)
   Note: Evidence and GPR from Uniprot or BRENDA
2. Propanoate:CoA ligase (AMP-forming) (R00925), EC 6.2.1.1
   Adenosine 5-triphosphate + CoA + 4 H+, proton + Propanoate → Diphosphate, Pyrophosphate + Adenosine 5-monophosphate + Propanoyl-CoA  (chloroplast)
   Genes: LOC100827025 or lcl_NC_016133.3_prot_XP_003575051.1_6170 or lcl_NC_016135.3_prot_XP_003579666.1_923

MetaCyc:adenosine deoxyribonucleotides de novo biosynthesis I
1. ATP:dADP phosphotransferase (R01137), EC 2.7.4.6
   Adenosine 5-triphosphate + dADP → Adenosine 5-diphosphate + dATP  (chloroplast)
   Genes: NDPK3

MetaCyc:purine deoxyribonucleosides salvage
1. ATP:dADP phosphotransferase (R01137), EC 2.7.4.6
   Adenosine 5-triphosphate + dADP → Adenosine 5-diphosphate + dATP  (chloroplast)
   Genes: NDPK3
2. ATP:dGDP phosphotransferase (R01857), EC 2.7.4.6
   Adenosine 5-triphosphate + H+, proton + dGDP → Adenosine 5-diphosphate + dGTP  (chloroplast)
   Genes: NDPK3

MetaCyc:photosynthesis light reactions I (plastocyanin)
1. Ferredoxin:NADP+ oxidoreductase (R01195), EC 1.18.1.2
   NADP+ + H+, proton + 2 Reduced ferredoxin ⇌ NADPH + 2 Oxidized ferredoxin  (chloroplast)
   Genes: At1g20020 and lcl_NC_016133.3_prot_XP_003575004.1_67

MetaCyc:L-phenylalanine biosynthesis III (cytosolic, plants)
1. prephenate hydro-lyase (decarboxylating; phenylpyruvate-forming) (R01373), EC 4.2.1.91, 4.2.1.51
   H+, proton + Prephenate ⇌ H2O, water + CO2, carbon dioxide + Phenylpyruvate  (chloroplast)
   Genes: LOC100829551 or LOC100842822

MetaCyc:L-citrulline degradation
1. ATP:carbamate phosphotransferase (R01395), EC 6.3.5.5
   Adenosine 5-triphosphate + Carbamate ⇌ Adenosine 5-diphosphate + H+, proton + Carbamoyl phosphate  (chloroplast)
   Genes: LOC100834202 or lcl_NC_016132.3_prot_XP_003569229.1_5484
2. Carbamoyl-phosphate:L-ornithine carbamoyltransferase (R01398), EC 2.1.3.3
   L-Ornithine + Carbamoyl phosphate ⇌ Orthophosphate + L-Citrulline  (chloroplast)
   Genes: LOC100846818

MetaCyc:L-threonine biosynthesis
1. H-Ser kinase (HSerK_h), EC 2.7.1.39
   Adenosine 5-triphosphate + Homoserine → Adenosine 5-diphosphate + H+, proton + O-Phosphohomoserine  (chloroplast)
   Genes: LOC100833277
2. O-phospho-L-homoserine phosphate-lyase (adding water;L-threonine-forming) (R01466), EC 4.2.3.1
   H2O, water + O-Phosphohomoserine → Orthophosphate + L-Threonine  (chloroplast)
   Genes: LOC100826132 or LOC100839814

MetaCyc:L-tyrosine biosynthesis II
1. Chorismate pyruvatemutase (R01715), EC 5.4.99.5
   Chorismate ⇌ Prephenate  (chloroplast)

MetaCyc:3-dehydroquinate biosynthesis I
1. Phosphoenolpyruvate:D-erythrose-4-phosphate C-(1-carboxyvinyl)transferase (phosphate hydrolysing, 2-carboxy-2-oxoethyl-forming) (R01826), EC 2.5.1.54
   H2O, water + Phosphoenolpyruvate + Erythrose 4-phosphate ⇌ Orthophosphate + 3-Deoxy-D-arabino-heptulosonate-7-phosphate  (chloroplast)
   Genes: LOC100821423 or LOC100826259 or lcl_NC_016133.3_prot_XP_003574664.1_5280
2. 2-Dehydro-3-deoxy-D-arabino-heptonate 7-phosphate phosphate-lyase (cyclyzing) (R03083), EC 4.2.3.4
   3-Deoxy-D-arabino-heptulosonate-7-phosphate → Orthophosphate + 3-Dehydroquinate  (chloroplast)
   Genes: LOC100834447 or LOC100834750 or lcl_NC_016134.3_prot_XP_003578532.1_4964

MetaCyc:GDP-mannose biosynthesis
1. alpha-D-Glucose 6-phosphate ketol-isomerase (R02740), EC 5.3.1.9
   alpha-D-Glucose 6-phosphate ⇌ D-Fructose 6-phosphate  (chloroplast)
   Genes: LOC100828035 or lcl_NC_016134.3_prot_XP_003578256.1_4282
2. D-mannose-6-phosphate aldose-ketose-isomerase (R00772), EC 5.3.1.8
   2 H+, proton + D-Mannose 6-phosphate → D-Fructose 6-phosphate  (chloroplast)
   Genes: Potri.004G099100 or Potri.017G115500
   Note: Evidence and GPR from Uniprot or BRENDA

MetaCyc:gallate biosynthesis
1. 3-dehydroquinate hydro-lyase (R03084), EC 4.2.1.10
   3-Dehydroquinate ⇌ H2O, water + 3-Dehydroshikimate  (chloroplast)

MetaCyc:L-proline biosynthesis I (from L-glutamate)
1. (spontaneous) (R03314)
   L-glutamic ⇌ H2O, water + H+, proton + (S)-1-pyrroline-5-carboxylate  (chloroplast)

MetaCyc:L-proline biosynthesis III (from L-ornithine)
1. (spontaneous) (R03314)
   L-glutamic ⇌ H2O, water + H+, proton + (S)-1-pyrroline-5-carboxylate  (chloroplast)
2. L-ornithine:2-oxo-acid aminotransferase (R00667), EC 2.6.1.13
   alpha-Ketoglutarate, 2-Oxoglutarate + L-Ornithine + H+, proton ⇌ Glutamate + L-glutamic  (chloroplast)
   Genes: lcl_NC_016132.3_prot_XP_010231464.1_3887
   Note: Evidence and GPR from Uniprot or BRENDA

MetaCyc:L-proline degradation I
1. (spontaneous) (R03314)
   L-glutamic ⇌ H2O, water + H+, proton + (S)-1-pyrroline-5-carboxylate  (chloroplast)

Selenocompound metabolism
1. Hydrogen-sulfide:ferredoxin oxidoreductase (R03600), EC 1.8.7.1
   3 H2O, water + 6 Oxidized ferredoxin + Hydrogen selenide ⇌ 8 H+, proton + 6 Reduced ferredoxin + Selenite  (chloroplast)
   Genes: LOC100821707
2. O3-Acetyl-L-serine acetate-lyase (adding hydrogen sulfide) (R03601), EC 2.5.1.47
   O-Acetyl-L-serine + Hydrogen selenide → Acetate + H+, proton + L-Selenocysteine  (chloroplast)
   Genes: LOC100830914 or LOC100839817 or lcl_NC_016132.3_prot_XP_003568980.1_589

MetaCyc:seleno-amino acid biosynthesis (plants)
1. O3-Acetyl-L-serine acetate-lyase (adding hydrogen sulfide) (R03601), EC 2.5.1.47
   O-Acetyl-L-serine + Hydrogen selenide → Acetate + H+, proton + L-Selenocysteine  (chloroplast)
   Genes: LOC100830914 or LOC100839817 or lcl_NC_016132.3_prot_XP_003568980.1_589

MetaCyc:beta-carotene biosynthesis
1. carotenoid beta-end group lyase (decyclizing) (R05341), EC 5.5.1.19
   Lycopene → gamma-carotene  (chloroplast)
   Genes: LOC104583450
2. carotenoid beta-end group lyase (decyclizing) (R03824), EC 5.5.1.19
   gamma-carotene → beta-Carotene  (chloroplast)
   Genes: LOC104583450

MetaCyc:L-methionine biosynthesis II
1. 5-Methyltetrahydropteroyltri-L-glutamate:L-homocysteine S-methyltransferase (R04405), EC 2.1.1.14
   Homocysteine + 5-Methyltetrahydropteroyltri-L-glutamate → L-Methionine + Tetrahydropteroyltri-L-glutamate  (chloroplast)
2. H-Ser kinase (HSerK_h), EC 2.7.1.39
   Adenosine 5-triphosphate + Homoserine → Adenosine 5-diphosphate + H+, proton + O-Phosphohomoserine  (chloroplast)
   Genes: LOC100833277

MetaCyc:S-adenosyl-L-methionine salvage II
1. S-adenosyl-L-homocysteine hydrolase (R00192), EC 3.13.2.1
   H2O, water + Adenosylhomocysteine → Homocysteine + Adenosine  (chloroplast)
   Genes: Potri.001G320500 or Potri.017G059400
   Note: Evidence and GPR from Uniprot or BRENDA
2. 5-Methyltetrahydropteroyltri-L-glutamate:L-homocysteine S-methyltransferase (R04405), EC 2.1.1.14
   Homocysteine + 5-Methyltetrahydropteroyltri-L-glutamate → L-Methionine + Tetrahydropteroyltri-L-glutamate  (chloroplast)

MetaCyc:violaxanthin, antheraxanthin and zeaxanthin interconversion
1. zeaxanthin,NADH:oxygen oxidoreductase (R06946), EC 1.14.15.21
   O2, oxygen + 2 H+, proton + 2 Reduced ferredoxin + Zeaxanthin → H2O, water + 2 Oxidized ferredoxin + Antheraxanthin  (chloroplast)
2. zeaxanthin,NADH:oxygen oxidoreductase (R06947), EC 1.14.15.21
   O2, oxygen + 2 H+, proton + 2 Reduced ferredoxin + Antheraxanthin → H2O, water + 2 Oxidized ferredoxin + Violaxanthin  (chloroplast)

MetaCyc:neoxanthin biosynthesis
1. violaxanthin-neoxanthin isomerase (epoxide-opening) (R06948), EC 5.3.99.9
   Violaxanthin ⇌ neoxanthin  (chloroplast)
2. rxn04758 (R06949), EC 1.14.15.24
   neoxanthin ⇌ 9'-cis-Neoxanthin  (chloroplast)

MetaCyc:abscisic acid biosynthesis
1. 9'-cis-Neoxanthin:9-cis-epoxycarotenoid dioxygenase (R06952), EC 1.13.11.51
   O2, oxygen + 9'-cis-Neoxanthin ⇌ Xanthoxin + C25-Allenic-apo-aldehyde  (chloroplast)

Lysine degradation
1. enzyme N6-(dihydrolipoyl)lysine:NAD+ oxidoreductase (R07618), EC 1.8.1.4
   NAD+ + Enzyme N6-(dihydrolipoyl)lysine ⇌ NADH + H+, proton + Enzyme N6-(lipoyl)lysine  (chloroplast)
   Genes: lcl_NC_016135.3_prot_XP_003580582.1_2848 and At1g48030 and At2g35370 and lcl_NC_016132.3_prot_XP_003569669.1_6378
2. acetyl-CoA:acetyl-CoA C-acetyltransferase (R00238), EC 2.3.1.16, 2.3.1.9
   2 [FA0705] CoA 2:0 [Acetyl coenzyme A] + 4 H+, proton ⇌ CoA + Acetoacetyl-CoA  (chloroplast)
   Genes: lcl_NC_016135.3_prot_XP_003580738.1_318
   Note: Evidence and GPR from Uniprot or BRENDA

MetaCyc:UDP-alpha-D-glucose biosynthesis
1. Phosphoglucomutase (PGM_h), EC 5.4.2.2
   beta-D-glucose 6-phosphate ⇌ Glucose 1-phosphate  (chloroplast)
   Genes: LOC100838190 or lcl_NC_016133.3_prot_XP_003571717.2_3260
2. alpha-D-glucose 1,6-phosphomutase (R08639), EC 5.4.2.2
   2 H+, proton + Glucose 1-phosphate ⇌ D-Glucose 6-phosphate  (chloroplast)
   Genes: LOC100838190 or lcl_NC_016133.3_prot_XP_003571717.2_3260

MetaCyc:ascorbate glutathione cycle
1. L-ascorbate peroxidase (R09540), EC 1.11.1.11
   Hydrogen peroxide + 2 Ascorbate → 2 H2O, water + 2 Monodehydroascorbate  (chloroplast)
   Genes: LOC100836915 or LOC100836984 or lcl_NC_016133.3_prot_XP_003575129.1_6344 or lcl_NC_016133.3_prot_XP_010235542.1_6343 or lcl_NC_016135.3_prot_XP_003579783.1_1169 or lcl_NC_016135.3_prot_XP_024312113.1_1168

MetaCyc:CO2 fixation into oxaloacetate (anaplerotic)
1. carbonate hydro-lyase (carbon-dioxide-forming) (R10092), EC 4.2.1.1
   H+, proton + Bicarbonate ⇌ H2O, water + CO2, carbon dioxide  (chloroplast)
   Genes: LOC100834303

MetaCyc:cyanate degradation
1. carbonate hydro-lyase (carbon-dioxide-forming) (R10092), EC 4.2.1.1
   H+, proton + Bicarbonate ⇌ H2O, water + CO2, carbon dioxide  (chloroplast)
   Genes: LOC100834303
2. carbamate hydro-lyase; (R03546), EC 4.2.1.104
   H+, proton + Bicarbonate + Cyanate → CO2, carbon dioxide + Carbamate  (chloroplast)
   Genes: Potri.010G068200
   Note: Evidence and GPR from Uniprot or BRENDA

MetaCyc:assimilatory sulfate reduction IV
1. ATP sulfurylase (ATPSL_h), EC 2.7.7.4
   Adenosine 5-triphosphate + Sulfate + H+, proton → Diphosphate, Pyrophosphate + Adenosine 5-phosphosulfate  (chloroplast)
2. SO3 reductase (SO3R_h), EC 1.8.7.1
   7 H+, proton + Sulfite + 6 Reduced ferredoxin → 3 H2O, water + 6 Oxidized ferredoxin + Hydrosulfide  (chloroplast)
   Genes: LOC100821707

MetaCyc:sulfate activation for sulfonation
1. ATP sulfurylase (ATPSL_h), EC 2.7.7.4
   Adenosine 5-triphosphate + Sulfate + H+, proton → Diphosphate, Pyrophosphate + Adenosine 5-phosphosulfate  (chloroplast)

UMP synthesis
1. CBP synthase (CBPS_h), EC 6.3.5.5
   H2O, water + 2 Adenosine 5-triphosphate + Glutamine + Bicarbonate → 2 Adenosine 5-diphosphate + Orthophosphate + Glutamate + 2 H+, proton + Carbamoyl phosphate  (chloroplast)
   Genes: lcl_NC_016132.3_prot_XP_003569229.1_5484 and At3g27740

MetaCyc:L-glutamine biosynthesis I
1. Gln synthetase (GlnS_h), EC 6.3.1.2
   Adenosine 5-triphosphate + Ammonia + Glutamate → Adenosine 5-diphosphate + Orthophosphate + Glutamine + H+, proton  (chloroplast)
   Genes: LOC100842712 or lcl_NC_016133.3_prot_XP_010236151.1_8357 or lcl_NC_016135.3_prot_XP_003580719.1_3159

MetaCyc:ammonia assimilation cycle I
1. Gln synthetase (GlnS_h), EC 6.3.1.2
   Adenosine 5-triphosphate + Ammonia + Glutamate → Adenosine 5-diphosphate + Orthophosphate + Glutamine + H+, proton  (chloroplast)
   Genes: LOC100842712 or lcl_NC_016133.3_prot_XP_010236151.1_8357 or lcl_NC_016135.3_prot_XP_003580719.1_3159

glutamine synthesis
1. Gln synthetase (GlnS_h), EC 6.3.1.2
   Adenosine 5-triphosphate + Ammonia + Glutamate → Adenosine 5-diphosphate + Orthophosphate + Glutamine + H+, proton  (chloroplast)
   Genes: LOC100842712 or lcl_NC_016133.3_prot_XP_010236151.1_8357 or lcl_NC_016135.3_prot_XP_003580719.1_3159

THF recycling
1. For-THF ligase (ForTHFL_h), EC 6.3.4.3
   Adenosine 5-triphosphate + Formate + 5,6,7,8-Tetrahydrofolate → Adenosine 5-diphosphate + Orthophosphate + 10-Formyltetrahydrofolate  (chloroplast)
   Genes: lcl_NC_016134.3_prot_XP_003576586.1_4171

MetaCyc:nitrate reduction II (assimilatory)
1. Fd-NO2 reductase (NO2R_h), EC 1.7.7.1
   8 H+, proton + Nitrite + 6 Reduced ferredoxin → 2 H2O, water + Ammonia + 6 Oxidized ferredoxin  (chloroplast)
   Genes: LOC100834109

nitrate assimilation
1. Fd-NO2 reductase (NO2R_h), EC 1.7.7.1
   8 H+, proton + Nitrite + 6 Reduced ferredoxin → 2 H2O, water + Ammonia + 6 Oxidized ferredoxin  (chloroplast)
   Genes: LOC100834109

NAD synthesis
1. Quinolinate synthase (QS_h), EC 2.5.1.72
   Dihydroxyacetone phosphate + iminoaspartate → 2 H2O, water + Orthophosphate + H+, proton + quinolinate  (chloroplast)
   Genes: LOC100835587
2. quinolinic acid phosphoribosyltransferase (QAPRTase_h), EC 2.4.2.19
   2 H+, proton + 5-Phosphoribosyl 1-pyrophosphate + quinolinate → CO2, carbon dioxide + Diphosphate, Pyrophosphate + Nicotinic acid ribonucleotide  (chloroplast)
   Genes: LOC100832195

PRPP synthesis
1. R5P diphosphokinase (R5PDPK_h), EC 2.7.6.1
   Adenosine 5-triphosphate + D-Ribose 5-phosphate → Adenosine 5-monophosphate + H+, proton + 5-Phosphoribosyl 1-pyrophosphate  (chloroplast)
   Genes: LOC100845512 or lcl_NC_016133.3_prot_XP_003573909.1_368 or lcl_NC_016133.3_prot_XP_014755495.1_369

pyruvate decarboxylation
1. Pyr dehydrogenase (PyrDH2_h), EC 1.2.4.1
   (R)-N6-lipoyl-L-lysyl-[protein] + 2-(alpha-Hydroxyethyl)thiamine diphosphate → ThPP, Thiamine pyrophosphate + (R)-N6-(S8-acetyldihydrolipoyl)-L-lysine residue  (chloroplast)
   Genes: LOC100835788 or LOC100843225 or lcl_NC_016134.3_prot_XP_010237006.1_162 or lcl_NC_016135.3_prot_XP_003580308.1_218
2. DHL acetyltransferase (DHLAcT_h), EC 2.3.1.12
   CoA + (R)-N6-(S8-acetyldihydrolipoyl)-L-lysine residue ⇌ [FA0705] CoA 2:0 [Acetyl coenzyme A] + (R)-N6-dihydrolipoyl-L-lysyl-(protein)  (chloroplast)
   Genes: LOC100830979

MetaCyc:UDP-alpha-D-galactose biosynthesis
1. UDPG epimerase (UGE_h), EC 5.1.3.2
   UDP-Glucose ⇌ UDP-alpha-D-galactose  (chloroplast)

UDP-galactose synthesis
1. UDPG epimerase (UGE_h), EC 5.1.3.2
   UDP-Glucose ⇌ UDP-alpha-D-galactose  (chloroplast)

lysine synthesis
1. Tetrahydrodipicolinate synthase (DHDPS_h), EC 4.3.3.7
   Pyruvate + Aspartate 4-semialdehyde → H2O, water + H+, proton + (2S,4S)-4-Hydroxy-2,3,4,5-tetrahydrodipicolinate  (chloroplast)
2. DAP decarboxylase (DAPDC_h), EC 4.1.1.20
   H+, proton + meso-Diaminopimelate → CO2, carbon dioxide + Lysine  (chloroplast)
   Genes: lcl_NC_016133.3_prot_XP_003573060.2_1653

lysophosphatidic acid synthesis, chloroplast
1. glycerol 3-phosphate acyltransferase (GPAT_h1), EC 2.3.1.15
   sn-Glycerol 3-phosphate [chloroplast] + [FA0706] 16:0-acp [Hexadecanoyl-[acyl-carrier-protein]] [chloroplast] → holo-[acyl-carrier-protein] [chloroplast] + [GP1005] LPA(16:0/0:0) [chloroplastMembrane]
   Genes: LOC100836787
   Evidence: PMID 16774646
2. glycerol 3-phosphate acyltransferase (GPAT_h2), EC 2.3.1.15
   sn-Glycerol 3-phosphate [chloroplast] + [FA0706] 18:1(9Z)-acp [Oleoyl-(acyl-carrier-protein)] [chloroplast] → holo-[acyl-carrier-protein] [chloroplast] + [GP1005] LPA(18:1(9Z)/0:0), prokaryotic [chloroplastMembrane]
   Genes: LOC100836787
   Evidence: PMID 16774646

phosphatidic acid synthesis, chloroplast
1. 1-acyl-sn-glycerol-3-phosphate acyltransferase (LPAT_h1), EC 2.3.1.n4
   [FA0706] 16:0-acp [Hexadecanoyl-[acyl-carrier-protein]] [chloroplast] + [GP1005] LPA(16:0/0:0) [chloroplastMembrane] → holo-[acyl-carrier-protein] [chloroplast] + [GP1001] PA(16:0/16:0) [chloroplastMembrane]
   Evidence: PMID 15169931
2. 1-acyl-sn-glycerol-3-phosphate acyltransferase (LPAT_h2), EC 2.3.1.n4
   [FA0706] 16:0-acp [Hexadecanoyl-[acyl-carrier-protein]] [chloroplast] + [GP1005] LPA(18:1(9Z)/0:0), prokaryotic [chloroplastMembrane] → holo-[acyl-carrier-protein] [chloroplast] + [GP1001] PA(18:1(9Z)/16:0), prokaryotic [chloroplastMembrane]
   Evidence: PMID 15169931

CDP-diacylglycerol synthesis, chloroplast
1. CDP-diacylglycerol synthase (CDS_h), EC 2.7.7.41
   Cytidine triphosphate [chloroplast] + H+, proton [chloroplast] + [GP1001] PA(18:1(9Z)/16:0), prokaryotic [chloroplastMembrane] → Diphosphate, Pyrophosphate [chloroplast] + [GP1301] CDP-DG(18:1(9Z)/16:0), prokaryotic [chloroplastMembrane]
   Genes: LOC100838812

phosphatidylglycerol synthesis, chloroplast
1. omega-6 fatty acid desaturase, chloroplastic (FAD6_h14), EC 1.14.19.23
   O2, oxygen [chloroplast] + 2 H+, proton [chloroplast] + 2 Reduced ferredoxin [chloroplast] + [GP0401] PG(18:1(9Z)/16:1(3E)), prokaryotic [chloroplastMembrane] → 2 H2O, water [chloroplast] + 2 Oxidized ferredoxin [chloroplast] + [GP0401] PG(18:2(9Z,12Z)/16:1(3E)), prokaryotic [chloroplastMembrane]
   Genes: LOC100833718
2. phosphatidylglycerol-phosphate phosphatase (PGPP_h), EC 3.1.3.27
   H2O, water [chloroplast] + [GP0501] PGP(18:1(9Z)/16:0), prokaryotic [chloroplastMembrane] → Orthophosphate [chloroplast] + [GP0401] PG(18:1(9Z)/16:0), prokaryotic [chloroplastMembrane]

phosphatidylglycerophosphate synthesis, chloroplast
1. phosphatidylglycerol-phosphate synthase (PGPS_h), EC 2.7.8.5
   sn-Glycerol 3-phosphate [chloroplast] + [GP1301] CDP-DG(18:1(9Z)/16:0), prokaryotic [chloroplastMembrane] → Cytidine 5-monophosphate [chloroplast] + H+, proton [chloroplast] + [GP0501] PGP(18:1(9Z)/16:0), prokaryotic [chloroplastMembrane]

sulfolipid synthesis, prokaryotic pathway
1. sulfoquinovosyl transferase (SQD2), EC 2.4.1.-
   UDP-6-sulfoquinovose [chloroplast] + [GL0201] DG(18:1(9Z)/16:0), prokaryotic [chloroplastMembrane] → Uridine diphosphate [chloroplast] + H+, proton [chloroplast] + [GL0501] SQDG(18:1(9Z)/16:0), prokaryotic [chloroplastMembrane]
2. omega-6 fatty acid desaturase, chloroplastic (FAD6_h15), EC 1.14.19.23
   O2, oxygen [chloroplast] + 2 H+, proton [chloroplast] + 2 Reduced ferredoxin [chloroplast] + [GL0501] SQDG(18:1(9Z)/16:0), prokaryotic [chloroplastMembrane] → 2 H2O, water [chloroplast] + 2 Oxidized ferredoxin [chloroplast] + [GL0501] SQDG(18:2(9Z,12Z)/16:0), prokaryotic [chloroplastMembrane]
   Genes: LOC100833718

MetaCyc:sulfoquinovosyl diacylglycerol biosynthesis
1. UDP-sulfoquinovose synthase (SQD1), EC 3.13.1.1
   UDP-Glucose + H+, proton + Sulfite → H2O, water + UDP-6-sulfoquinovose  (chloroplast)
   Genes: LOC100839228 or LOC100840118 or lcl_NC_016132.3_prot_XP_003568553.1_3877 or lcl_NC_016132.3_prot_XP_010231460.1_3878 or lcl_NC_016133.3_prot_XP_003574390.1_4589 or lcl_NC_016133.3_prot_XP_014757170.1_4590

lipid remodeling, heat shock stress
1. heat Inducible Lipase (HIL_h3), EC 3.1.1.-
   H2O, water [chloroplast] + [GL0501] MGDG(18:2(9Z,12Z)_18:3(9Z,12Z,15Z)) [chloroplastMembrane] → H+, proton [chloroplast] + [FA0101] FA 18:3(9Z,12Z,15Z) [chloroplastMembrane] + [GL0401] MGMG(0:0/18:2(9Z,12Z)) [chloroplast]